One subsystem of Prokaryote_Universal (emmamglass/reconstructor), a genome-scale metabolic model of an organism or community that the file does not name: 14 reactions.
The model file names no subsystems; reactions are grouped by the subsystem or pathway that their identifiers have in BiGG, VMH, KEGG or MetaCyc, so a group may be only a fragment of its pathway.

1. geraniol 8-hydroxylase, EC 1.14.13.152
   NADPH + O2 + H+ + Geraniol => H2O + NADP + 8-Hydroxygeraniol  (cytosol)

2. (6E)-8-hydroxygeraniol:NADP+ oxidoreductase, EC 1.1.1.-, 1.1.1.324
   NADP + 8-Hydroxygeraniol <=> NADPH + H+ + (2E,6E)-8-hydroxy-3,7-dimethylocta-2,6-dienal  (cytosol)

3. (6E)-8-hydroxygeranial:NADP+ oxidoreductase, EC 1.1.1.-, 1.1.1.324
   NADP + (2E,6E)-8-hydroxy-3,7-dimethylocta-2,6-dienal <=> NADPH + H+ + 8-Oxogeranial  (cytosol)

4. (6E)-8-oxogeraniol:NADP+ oxidoreductase, EC 1.1.1.-, 1.1.1.324
   NADP + (2E,6E)-8-hydroxy-2,6-dimethylocta-2,6-dienal <=> NADPH + H+ + 8-Oxogeranial  (cytosol)

5. rxn42507_c, EC 1.3.1.99
   H+ + 8-Oxogeranial + NADH-P-OR-NOP <=> NAD(P)+ + (+)-cis,trans-nepetalactol  (cytosol)

6. rxn45092_c
   O2 + Red-NADPH-Hemoprotein-Reductases + (+)-cis,trans-nepetalactol <=> H2O + H+ + Flavin + (1R,4aS,7S,7aR)-4-(hydroxymethyl)-7-methyl-1,4a,5,6,7,7a-hexahydrocyclopenta[c]pyran-1-ol  (cytosol)

7. rxn41041_c, EC 1.14.14.83
   O2 + Geraniol + Red-NADPH-Hemoprotein-Reductases <=> H2O + H+ + Flavin + 8-Hydroxygeraniol  (cytosol)

8. rxn43337_c, EC 1.14.14.cm
   O2 + 7-Deoxyloganate + Red-NADPH-Hemoprotein-Reductases <=> H2O + H+ + Loganate + Flavin  (cytosol)

9. rxn43377_c
   O2 + Red-NADPH-Hemoprotein-Reductases + (1R,4aS,7S,7aR)-4-(hydroxymethyl)-7-methyl-1,4a,5,6,7,7a-hexahydrocyclopenta[c]pyran-1-ol <=> 2 H2O + H+ + Flavin + (1R,4aS,7S,7aR)-1-hydroxy-7-methyl-1,4a,5,6,7,7a-hexahydrocyclopenta[c]pyran-4-carbaldehyde  (cytosol)

10. rxn43997_c
   O2 + Loganin + Red-NADPH-Hemoprotein-Reductases <=> 2 H2O + H+ + Secologanin + Flavin  (cytosol)

11. rxn46426_c
   O2 + Red-NADPH-Hemoprotein-Reductases + (1R,4aS,7S,7aR)-1-hydroxy-7-methyl-1,4a,5,6,7,7a-hexahydrocyclopenta[c]pyran-4-carbaldehyde <=> H2O + 2 H+ + Flavin + (1R,4aS,7S,7aR)-1-hydroxy-7-methyl-1,4a,5,6,7,7a-hexahydrocyclopenta[c]pyran-4-carboxylate  (cytosol)

12. RXN-9372, EC 2.4.1.-
   (1R,4aS,7S,7aR)-1-hydroxy-7-methyl-1,4a,5,6,7,7a-hexahydrocyclopenta[c]pyran-4-carboxylate + UDP-GLUCOSE <=> UDP + 7-Deoxyloganate  (cytosol)

13. RXN-9372, EC 2.4.1.-, 2.4.1.323
   UDP-glucose + (1R,4aS,7S,7aR)-1-hydroxy-7-methyl-1,4a,5,6,7,7a-hexahydrocyclopenta[c]pyran-4-carboxylate <=> UDP + 7-Deoxyloganate  (cytosol)

14. (6E)-8-hydroxygeraniol:NADP+ oxidoreductase, EC 1.1.1.-, 1.1.1.324
   NADP + 8-Hydroxygeraniol <=> NADPH + H+ + (2E,6E)-8-hydroxy-2,6-dimethylocta-2,6-dienal  (cytosol)

Subsystem: secologanin and strictosidine biosynthesis